Valine, leucine, and isoleucine metabolism in Bacteroides thetaiotaomicron VPI 5482
Subsystem of EMBL GEMs Bacteroides thetaiotaomicron VPI 5482, a genome-scale metabolic model of Bacteroides thetaiotaomicron VPI 5482. It holds 14 reactions and 11 genes.
The model file names no subsystems; reactions are grouped by the subsystem or pathway that their identifiers have in BiGG, VMH, KEGG or MetaCyc, so a group may be only a fragment of its pathway.

1. Acetolactate synthase, EC 2.2.1.6
   H+ + 2 Pyruvate -> (S)-2-Acetolactate + CO2  (cytosol)
   Genes: NP_810990.1 or (NP_809485.1 and NP_810990.1) or (NP_810989.1 and NP_810990.1)

2. Dihydroxy-acid dehydratase (2,3-dihydroxy-3-methylbutanoate), EC 4.2.1.9
   (R)-2,3-Dihydroxy-3-methylbutanoate -> 3-Methyl-2-oxobutanoate + H2O  (cytosol)
   Genes: NP_810991.1

3. 2-isopropylmalate synthase, EC 2.3.3.13
   3-Methyl-2-oxobutanoate + Acetyl-CoA + H2O -> 3-Carboxy-3-hydroxy-4-methylpentanoate + CoA + H+  (cytosol)
   Genes: NP_810771.1 or NP_810774.1

4. 2-isopropylmalate hydratase, EC 4.2.1.33
   2-Isopropylmaleate + H2O <-> 3-Carboxy-3-hydroxy-4-methylpentanoate  (cytosol)
   Genes: NP_810773.1 or (NP_810772.1 and NP_810773.1)

5. Valine transaminase, EC 2.6.1.6
   2-Oxoglutarate + L-Valine <-> 3-Methyl-2-oxobutanoate + L-Glutamate  (cytosol)
   Genes: NP_812803.1

6. Isoleucine transaminase, EC 2.6.1.42
   2-Oxoglutarate + L-Isoleucine <-> (S)-3-Methyl-2-oxopentanoate + L-Glutamate  (cytosol)
   Genes: NP_812803.1

7. Leucine transaminase, EC 2.6.1.67
   2-Oxoglutarate + L-Leucine <-> 4-Methyl-2-oxopentanoate + L-Glutamate  (cytosol)
   Genes: NP_812803.1

8. 3-isopropylmalate dehydrogenase, EC 1.1.1.85
   3-Carboxy-2-hydroxy-4-methylpentanoate + NAD+ -> 3-Carboxy-4-methyl-2-oxopentanoate + H+ + NADH  (cytosol)
   Genes: NP_810770.1

9. 2-Oxo-4-methyl-3-carboxypentanoate decarboxylation, EC 1.1.1.85
   3-Carboxy-4-methyl-2-oxopentanoate + H+ -> 4-Methyl-2-oxopentanoate + CO2  (cytosol)
   Genes: NP_810770.1 (can also be spontaneous)

10. 3-isopropylmalate dehydratase, EC 4.2.1.33
   3-Carboxy-2-hydroxy-4-methylpentanoate <-> 2-Isopropylmaleate + H2O  (cytosol)
   Genes: NP_810773.1 or (NP_810772.1 and NP_810773.1)

11. L-threonine deaminase, EC 4.3.1.19
   L-Threonine -> 2-Oxobutanoate + Ammonium  (cytosol)
   Genes: NP_813589.1

12. 2-aceto-2-hydroxybutanoate synthase, EC 2.2.1.6
   2-Oxobutanoate + H+ + Pyruvate -> (S)-2-Aceto-2-hydroxybutanoate + CO2  (cytosol)
   Genes: (NP_809485.1 and NP_810990.1) or (NP_810989.1 and NP_810990.1)

13. Ketol-acid reductoisomerase (2-Acetolactate), EC 1.1.1.86
   (S)-2-Aceto-2-hydroxybutanoate + H+ + NADPH <-> (R)-2,3-Dihydroxy-3-methylpentanoate + NADP+  (cytosol)

14. Dihydroxy-acid dehydratase (2,3-dihydroxy-3-methylpentanoate), EC 4.2.1.9
   (R)-2,3-Dihydroxy-3-methylpentanoate -> (S)-3-Methyl-2-oxopentanoate + H2O  (cytosol)
   Genes: NP_810991.1